One subsystem of Prevotella_stercorea_DSM_18206 (opencobra/cobratoolbox), a genome-scale metabolic model of Leyella stercorea DSM 18206: 15 reactions and 17 genes.

- Water + 2 ATP + Bicarbonate + L-glutamine => 2 proton + L-glutamate(1-) + hydrogenphosphate + 2 ADP + Carbamoyl phosphate in the cytosol. carbamoyl-phosphate synthase (glutamine-hydrolysing) (EC 6.3.5.5), encoded by g.23116.CDS.1488 and g.23116.CDS.1917.
- L-aspartate(1-) + Carbamoyl phosphate => proton + hydrogenphosphate + N-Carbamoyl-L-aspartate in the cytosol. aspartate carbamoyltransferase (EC 2.1.3.2), encoded by g.23116.CDS.2060 or g.23116.CDS.2392.
- Water + (S)-dihydroorotate <=> proton + N-Carbamoyl-L-aspartate in the cytosol. dihydroorotase (EC 3.5.2.3), encoded by g.23116.CDS.1294.
- Water + ATP + L-glutamine + UTP => 2 proton + L-glutamate(1-) + hydrogenphosphate + ADP + CTP in the cytosol. CTP synthase (glutamine) (EC 6.3.4.2), encoded by g.23116.CDS.2294.
- Ubiquinone-8 + (S)-dihydroorotate => Ubiquinol-8 + Orotate in the cytosol. dihydoorotic acid dehydrogenase (quinone8), encoded by g.23116.CDS.1690 and g.23116.CDS.1580.
- 5-Phospho-alpha-D-ribose 1-diphosphate + Orotate => Diphosphate + Orotidine 5'-phosphate in the cytosol. Orotidine-5'-phosphate pyrophosphate phosphoribosyltransferase, encoded by g.23116.CDS.2284.
- proton + Orotidine 5'-phosphate => carbon dioxide + UMP in the cytosol. orotidine-5'-phosphate decarboxylase (EC 4.1.1.23), encoded by g.23116.CDS.1866.
- Menaquinone 8 + (S)-dihydroorotate => Menaquinol 8 + Orotate in the cytosol. dihydroorotic acid (menaquinone-8), encoded by g.23116.CDS.1690 and g.23116.CDS.1580.
- Fumarate + (S)-dihydroorotate => Succinate + Orotate in the cytosol. Fumarate dependent DHORD (EC 1.3.98.1), no gene assigned.
- O2 + (S)-dihydroorotate => Hydrogen peroxide + Orotate in the cytosol. (S)-Dihydroorotateoxygen oxidoreductase (EC 1.3.99.11), encoded by g.23116.CDS.1690 and g.23116.CDS.1580.
- ATP + Uridine => proton + ADP + UMP in the cytosol. uridine kinase (ATP:Uridine) (EC 2.7.1.213, 2.7.1.48), encoded by g.23116.CDS.710 or g.23116.CDS.1084.
- GTP + Uridine => proton + GDP + UMP in the cytosol. uridine kinase (GTP:Uridine) (EC 2.7.1.48), encoded by g.23116.CDS.710 or g.23116.CDS.1084.
- Uridine + ITP(3-) => proton + IDP(3-) + UMP in the cytosol. Uridine kinase (ITP:Uridine) (EC 2.7.1.48), encoded by g.23116.CDS.710 or g.23116.CDS.1084.
- Uridine + dTTP => proton + dTDP + UMP in the cytosol. uridine kinase (dTTP:Uridine), no gene assigned.
- alpha-D-Ribose 5-phosphate + uracil <=> Water + Pseudouridine 5-phosphate in the cytosol. yUMP synthetase, encoded by (g.23116.CDS.1935 and g.23116.CDS.1735) or unknown genes and g.23116.CDS.2465 and g.23116.CDS.2100 and unknown gene and g.23116.CDS.1564).

Genes: g.23116.CDS.2060, g.23116.CDS.2392, g.23116.CDS.1488, g.23116.CDS.1917, g.23116.CDS.2294, g.23116.CDS.1690, g.23116.CDS.1580, g.23116.CDS.1294, g.23116.CDS.1866, g.23116.CDS.2284, g.23116.CDS.710, g.23116.CDS.1084, g.23116.CDS.1935, g.23116.CDS.1735, g.23116.CDS.2465, g.23116.CDS.2100, g.23116.CDS.1564

Subsystem: Pyrimidine synthesis